Unassigned in Mycobacterium abscessus M115
Subsystem of AGORA2 Mycobacterium abscessus M115, a genome-scale metabolic model of Mycobacterium abscessus M115, version 2.01. It holds 5 reactions and 3 genes.
Reactions are grouped by the subsystem they have in other AGORA2 strains.

- ATP + H+ + Propionate → Propinol adenylate + Diphosphate in the cytoplasm. Propanoate:CoA ligase (AMP-forming) irreversible, encoded by UUM_RS0122545.
- Propinol adenylate + CoA ⇌ AMP + H+ + Propanoyl-CoA in the cytoplasm. Propinol Adenylate:Coa Ligase (AMP-Forming) Ec:6.2.1.17 Ec:6.2.1.1, encoded by UUM_RS0122545.
- ATP + D-glycerate → 3-Phospho-D-glycerate + ADP + H+ in the cytoplasm. ATP:(R)-Glycerate 3-Phosphotransferase Ec:2.7.1.31, encoded by UUM_RS0114535.
- Isocitrate + NADP+ ⇌ oxalatosuccinate(3-) + H+ + NADPH in the cytoplasm. Isocitrate:NADP+ Oxidoreductase (Decarboxylating) Ec:1.1.1.42, encoded by UUM_RS0104985.
- oxalatosuccinate(3-) + H+ → 2-Oxoglutarate + CO2 in the cytoplasm. Oxalosuccinate:NADP+ Oxidoreductase (Decarboxylating) Ec:1.1.1.42, encoded by UUM_RS0104985.

Genes: UUM_RS0104985, UUM_RS0122545, UUM_RS0114535